E. coli pgi21h (JBEI/jqmm): Arginine and Proline Metabolism
Organism: Escherichia coli str. K-12 substr. MG1655
43 reactions and 34 genes.

1. Acetylornithine deacetylase (ACODA), EC 3.5.1.14, 3.5.1.16
   N2 Acetyl L ornithine + H2O → Acetate + Ornithine  (cytosol)
   Genes: argE

2. Ornithine carbamoyltransferase (OCBT), EC 2.1.3.3
   Carbamoyl phosphate + Ornithine ⇌ L Citrulline + H + Phosphate  (cytosol)
   Genes: argI or argF

3. Argininosuccinate synthase (ARGSS), EC 6.3.4.5
   L Aspartate + ATP + L Citrulline → AMP + N omega L Arginino succinate + H + Diphosphate  (cytosol)
   Genes: argG

4. Argininosuccinate lyase (ARGSL), EC 4.3.2.1
   N omega L Arginino succinate ⇌ L Arginine + Fumarate  (cytosol)
   Genes: argH

5. Arginine decarboxylase (ARGDC), EC 4.1.1.19
   L Arginine + H → Agmatine + CO2  (cytosol)
   Genes: speA or adiA

6. Agmatinase (AGMT), EC 3.5.3.11
   Agmatine + H2O → Putrescine + Urea  (cytosol)
   Genes: speB

7. Putrescine Transaminase (PTRCTA), EC 2.6.1.29, 2.6.1.82
   2 Oxoglutarate + Putrescine → 4 Aminobutanal + L Glutamate  (cytosol)

8. Aminobutyraldehyde dehydrogenase (ABUTD), EC 1.2.1.-, 1.2.1.19, 1.2.1.3
   4 Aminobutanal + H2O + Nicotinamide adenine dinucleotide → 4 Aminobutanoate + 2 H + Nicotinamide adenine dinucleotide reduced  (cytosol)

9. 4-aminobutyrate transaminase (ABTA), EC 2.6.1.19
   4 Aminobutanoate + 2 Oxoglutarate → L Glutamate + Succinic semialdehyde  (cytosol)
   Genes: gabT or puuE

10. N-acetylglutamate synthase (ACGS), EC 2.3.1.1
   Acetyl CoA + L Glutamate → N Acetyl L glutamate + Coenzyme A + H  (cytosol)
   Genes: argA

11. Acetylglutamate kinase (ACGK), EC 2.7.2.8
   N Acetyl L glutamate + ATP → N Acetyl L glutamyl 5 phosphate + ADP  (cytosol)
   Genes: argB

12. N-acetyl-g-glutamyl-phosphate reductase (AGPR), EC 1.2.1.38
   N Acetyl L glutamate 5 semialdehyde + Nicotinamide adenine dinucleotide phosphate + Phosphate ⇌ N Acetyl L glutamyl 5 phosphate + H + Nicotinamide adenine dinucleotide phosphate reduced  (cytosol)
   Genes: argC

13. Acetylornithine transaminase (ACOTA), EC 2.6.1.11
   N2 Acetyl L ornithine + 2 Oxoglutarate ⇌ N Acetyl L glutamate 5 semialdehyde + L Glutamate  (cytosol)
   Genes: argD

14. N-acetylornithine deacetylase (NACODA)
   N Acetyl L glutamate 5 semialdehyde + H2O → Acetate + L Glutamate 5 semialdehyde  (cytosol)
   Genes: argE

15. L-glutamate 5-semialdehyde dehydratase (spontaneous) (G5SADs)
   L Glutamate 5 semialdehyde → 1 Pyrroline 5 carboxylate + H + H2O  (cytosol)

16. 1-pyrroline-5-carboxylate dehydrogenase (P5CD), EC 1.2.1.88, 1.5.1.12
   1 Pyrroline 5 carboxylate + 2 H2O + Nicotinamide adenine dinucleotide → L Glutamate + H + Nicotinamide adenine dinucleotide reduced  (cytosol)
   Genes: putA

17. Glutamate 5-kinase (GLU5K), EC 2.7.2.11
   ATP + L Glutamate → ADP + L Glutamate 5 phosphate  (cytosol)
   Genes: proB

18. Glutamate-5-semialdehyde dehydrogenase (G5SD), EC 1.2.1.41
   L Glutamate 5 phosphate + H + Nicotinamide adenine dinucleotide phosphate reduced → L Glutamate 5 semialdehyde + Nicotinamide adenine dinucleotide phosphate + Phosphate  (cytosol)
   Genes: proA

19. 2-keto-4-methylthiobutyrate transamination (UNK3), EC 2.6.1.5, 2.6.1.57
   2 keto 4 methylthiobutyrate + L Glutamate → 2 Oxoglutarate + L Methionine  (cytosol)

20. Ornithine transaminase (ORNTA), EC 2.6.1.13
   2 Oxoglutarate + Ornithine → L Glutamate + L Glutamate 5 semialdehyde  (cytosol)
   Genes: patA

21. Succinylornithine transaminase (SOTA), EC 2.6.1.81
   2 Oxoglutarate + N2 Succinyl L ornithine → L Glutamate + N2 Succinyl L glutamate 5 semialdehyde  (cytosol)
   Genes: astB

22. Succinylglutamic semialdehyde dehydrogenase (SGSAD), EC 1.2.1.71
   H2O + Nicotinamide adenine dinucleotide + N2 Succinyl L glutamate 5 semialdehyde → 2 H + Nicotinamide adenine dinucleotide reduced + N2 Succinyl L glutamate  (cytosol)
   Genes: astD

23. Succinylglutamate desuccinylase (SGDS), EC 3.5.1.96
   H2O + N2 Succinyl L glutamate → L Glutamate + Succinate  (cytosol)
   Genes: astE

24. Pyrroline-5-carboxylate reductase (P5CR), EC 1.5.1.2
   1 Pyrroline 5 carboxylate + 2 H + Nicotinamide adenine dinucleotide phosphate reduced → Nicotinamide adenine dinucleotide phosphate + L Proline  (cytosol)
   Genes: proC

25. Proline dehydrogenase (PROD2), EC 1.5.-.-, 1.5.99.8
   Flavin adenine dinucleotide oxidized + L Proline → 1 Pyrroline 5 carboxylate + Flavin adenine dinucleotide reduced + H  (cytosol)
   Genes: putA

26. Succinate-semialdehyde dehydrogenase (NAD) (SSALx), EC 1.2.1.16, 1.2.1.24
   H2O + Nicotinamide adenine dinucleotide + Succinic semialdehyde → 2 H + Nicotinamide adenine dinucleotide reduced + Succinate  (cytosol)

27. Succinate-semialdehyde dehydrogenase (NADP) (SSALy), EC 1.2.1.16, 1.2.1.79
   H2O + Nicotinamide adenine dinucleotide phosphate + Succinic semialdehyde → 2 H + Nicotinamide adenine dinucleotide phosphate reduced + Succinate  (cytosol)
   Genes: gabD

28. Spermidine synthase (SPMS), EC 2.5.1.16
   S Adenosylmethioninamine + Putrescine → 5 Methylthioadenosine + H + Spermidine  (cytosol)
   Genes: speE

29. Methylthioadenosine nucleosidase (MTAN), EC 3.2.2.16, 3.2.2.9
   5 Methylthioadenosine + H2O → 5 Methylthio D ribose + Adenine  (cytosol)
   Genes: mtn

30. 5-methylthioribose kinase (MTRK), EC 2.7.1.100
   5 Methylthio D ribose + ATP → 5 Methylthio 5 deoxy D ribose 1 phosphate + ADP + H  (cytosol)

31. 5-methylthioribose-1-phosphate isomerase (MTRI), EC 5.3.1.23
   5 Methylthio 5 deoxy D ribose 1 phosphate ⇌ 5 Methylthio 5 deoxy D ribulose 1 phosphate  (cytosol)

32. 5-Methylthio-5-deoxy-D-ribulose 1-phosphate dehydratase (MDRPD), EC 4.2.1.109
   5 Methylthio 5 deoxy D ribulose 1 phosphate → 2 3 diketo 5 methylthio 1 phosphopentane + H2O  (cytosol)

33. 2,3-diketo-5-methylthio-1-phosphopentane degradation reaction (DKMPPD)
   2 3 diketo 5 methylthio 1 phosphopentane + H2O + O2 → 2 keto 4 methylthiobutyrate + Formate + 2 H + Phosphate  (cytosol)

34. 2 3 diketo 5 methylthio 1 phosphopentane degradation reaction (DKMPPD2)
   2 3 diketo 5 methylthio 1 phosphopentane + 3 H2O → 2 keto 4 methylthiobutyrate + Formate + 6 H + Phosphate  (cytosol)

35. Glutathionylspermidine synthetase (GSPMDS), EC 6.3.1.8, 6.3.1.9
   ATP + Reduced glutathione + Spermidine → ADP + Glutathionylspermidine + H + Phosphate  (cytosol)
   Genes: gss

36. Glutathionylspermidine amidase (GSPMDA), EC 3.5.1.-, 3.5.1.78
   Glutathionylspermidine + H2O → Reduced glutathione + Spermidine  (cytosol)
   Genes: gss

37. Spermidine acetyltransferase (SPMDAT1), EC 2.3.1.57
   Acetyl CoA + Spermidine → N1 Acetylspermidine + Coenzyme A + H  (cytosol)
   Genes: speG

38. Spermidine acetyltransferase (N8) (SPMDAT2), EC 2.3.1.57, 2.6.1.29
   Acetyl CoA + Spermidine → Coenzyme A + H + N8 Acetylspermidine  (cytosol)
   Genes: speG

39. Arginine succinyltransferase (AST), EC 2.3.1.109
   L Arginine + Succinyl CoA → Coenzyme A + H + N2 Succinyl L arginine  (cytosol)
   Genes: astA

40. Succinylarginine dihydrolase (SADH), EC 3.5.3.23
   2 H + 2 H2O + N2 Succinyl L arginine → CO2 + 2 Ammonium + N2 Succinyl L ornithine  (cytosol)
   Genes: astC

41. Ornithine Decarboxylase (ORNDC), EC 4.1.1.17
   H + Ornithine → CO2 + Putrescine  (cytosol)
   Genes: speC or speF

42. ADMDCr
   S Adenosyl L methionine + H ⇌ S Adenosylmethioninamine + CO2  (cytosol)
   Genes: speD

43. Carbamoyl-phosphate synthase (glutamine-hydrolysing) (CBPS), EC 6.3.5.5
   2 ATP + L Glutamine + H2O + Bicarbonate → 2 ADP + Carbamoyl phosphate + L Glutamate + 2 H + Phosphate  (cytosol)
   Genes: carA and carB

Genes: gabT, puuE, argB, argA, argE, argD, speD, speB, argC, speA, adiA, argH, argG, astA, carA, carB, proA, proB, gss, mtn, argI, argF, speC, speF, patA, putA, proC, astC, astE, astD, astB, speG, speE, gabD